L_lactis_NZ9000 (DriesClose/Validation-PaRMMoSaHN): thiamine diphosphate biosynthesis IV (eukaryotes)
Organism: an organism or community that the file does not name
4 reactions and 1 gene.

1. ATP:thiamine diphosphotransferase (rxn00440_c0), EC 2.7.6.2
   ATP + Thiamin → H+ + TPP + AMP  (cytosol)

2. ATP:thiamine-diphosphate phosphotransferase (rxn00437_c0), EC 2.7.6.2
   TPP + ATP → ADP + Thiamin triphosphate  (cytosol)

3. 2-methyl-4-amino-5-hydroxymethylpyrimidine-diphosphate:4-methyl-5-(2-phosphoethyl)-thiazole 2-methyl-4-aminopyridine-5-methenyltransferase (rxn02305_c0), EC 2.5.1.3
   4-Methyl-5--2-phosphoethyl-thiazole + 4-Amino-2-methyl-5-diphosphomethylpyrimidine → PPi + Thiamine phosphate  (cytosol)
   Genes: KDHFCO_06350

4. thiamine-phosphate diphosphorylase (rxn23042_c0), EC 2.5.1.3
   H+ + 4-Amino-2-methyl-5-diphosphomethylpyrimidine + 2-(2-Carboxy-4-methylthiazol-5-yl)ethyl phosphate → PPi + CO2 + Thiamine phosphate  (cytosol)
   Genes: KDHFCO_06350